Inositol phosphate metabolism in Gardnerella vaginalis
Subsystem of 2702.330 (emmamglass/Gardnerella_Pangenome), a genome-scale metabolic model of Gardnerella vaginalis. It holds 3 reactions and 1 gene.
The model file names no subsystems; reactions are grouped by the subsystem or pathway that their identifiers have in BiGG, VMH, KEGG or MetaCyc, so a group may be only a fragment of its pathway.
Gene identifiers with a prefix, such as gvg:HMPREF0421_20796, appear to be sequence matches in KEGG and can belong to other species.

- Inositol 1-phosphate + H2O => Phosphate + L-Inositol in the cytosol. 1D-myo-Inositol 1-phosphate phosphohydrolase (EC 3.1.3.25), encoded by gvg:HMPREF0421_20796.
- L-Inositol + CDP-diacylglycerol <=> 1-Phosphatidyl-myo-inositol + CMP + H+ in the cytosol. CDPdiacylglycerol:myo-inositol 3-phosphatidyltransferase (EC 2.7.8.11), no gene assigned.
- Inositol 4-phosphate + H2O => Phosphate + L-Inositol in the cytosol. 1D-myo-Inositol 4-phosphate phosphohydrolase (EC 3.1.3.25), encoded by gvg:HMPREF0421_20796.